Path2Models BMID000000140547: N-Glycan biosynthesis
Organism: Prosthecochloris aestuarii (strain DSM 271 / SK 413)
1 reaction and 1 gene.
The model assigns no subsystems; reactions are grouped by the KEGG pathway of their KEGG reaction, so a group may be only a fragment of its pathway. Arrows are two-way because the pipeline did not curate directions.

1. GDPmannose:dolichyl-phosphate O-beta-D-mannosyltransferase (MNXR59218_i), EC 2.4.1.83
   H(+) + GDP-alpha-D-mannose + Dolichyl phosphate <=> Dolichyl phosphate D-mannose + GDP(2-)  (intracellular)
   Genes: Paes_0276